Lactobacillus agilis DSM 20509 (Tjmoutinho/Lactobacillus): Peptidoglycan biosynthesis
Organism: Ligilactobacillus agilis DSM 20509
7 reactions and 5 genes.
The model file names no subsystems; reactions are grouped by the subsystem or pathway that their identifiers have in BiGG, VMH, KEGG or MetaCyc, so a group may be only a fragment of its pathway.

1. UDP-N-acetylmuramoyl-L-alanyl-D-glutamate:L-lysine gamma-ligase (ADP-forming), EC 6.3.2.7
   ATP + L-Lysine + UDP-N-acetylmuramoyl-L-alanyl-D-glutamate <-> ADP + Phosphate + H+ + UDP-N-acetylmuramoyl-L-alanyl-D-glutamyl-L-lysine  (cytosol)
   Genes: 1423718_._3_._peg_._372

2. Undecaprenyl-diphosphate phosphohydrolase, EC 3.6.1.27
   H2O + Bactoprenyl diphosphate -> Phosphate + 2 H+ + Undecaprenylphosphate  (cytosol)
   Genes: 1423718_._3_._peg_._772

3. UDPMurAc(oyl-L-Ala-D-gamma-Glu-L-Lys-D-Ala-D-Ala):undecaprenyl-phosphate phospho-N-acetylmuramoyl-pentapeptide-transferase, EC 2.7.8.13
   Undecaprenylphosphate + UDPMurAc(oyl-L-Ala-D-gamma-Glu-L-Lys-D-Ala-D-Ala) <-> UMP + MurAc(oyl-L-Ala-D-gamma-Glu-L-Lys-D-Ala-D-Ala)-diphospho- undecaprenol  (cytosol)
   Genes: 1423718_._3_._peg_._1661

4. UDP-N-acetylmuramoyl-L-alanyl-gamma-D-glutamyl-meso-2,6-diaminopimeloyl-D-alanyl-D-alanine:undecaprenyl-phosphate phospho-N-acetylmuramoyl-pentapeptide-transferase, EC 2.7.8.13
   Undecaprenylphosphate + UDP-N-acetylmuramoyl-L-alanyl-D-glutamyl-6-carboxy-L-lysyl-D-alanyl- D-alanine <-> UMP + Undecaprenyl-diphospho-N-acetylmuramoyl-L-alanyl-D-glutamyl-meso-2-6-diaminopimeloyl-D-alanyl-D-alanine  (cytosol)
   Genes: 1423718_._3_._peg_._1661

5. UDP-N-acetyl-D-glucosamine:undecaprenyl-diphospho-N-acetylmuramoyl-L-alanyl-gamma-D-glutamyl-meso-2,6-diaminopimeloyl-D-alanyl-D-alanine 4-beta-N-acetylglucosaminlytransferase, EC 2.4.1.227
   UDP-N-acetylglucosamine + Undecaprenyl-diphospho-N-acetylmuramoyl-L-alanyl-D-glutamyl-meso-2-6-diaminopimeloyl-D-alanyl-D-alanine <-> UDP + Undecaprenyl-diphospho-N-acetylmuramoyl--N-acetylglucosamine-L-ala-D-glu-meso-2-6-diaminopimeloyl-D-ala-D-ala  (cytosol)
   Genes: 1423718_._3_._peg_._1663

6. UDP-N-acetyl-D-glucosamine:N-acetyl-alpha-D-muramyl(oyl-L-Ala-gamma-D-Glu-L-Lys-D-Ala-D-Ala)-diphosphoundecaprenol 4-beta-N-acetylglucosaminlytransferase, EC 2.4.1.227
   UDP-N-acetylglucosamine + MurAc(oyl-L-Ala-D-gamma-Glu-L-Lys-D-Ala-D-Ala)-diphospho- undecaprenol <-> UDP + Undecaprenyl-diphospho-N-acetylmuramoyl-(N-acetylglucosamine)-L-alanyl-gamma-D-glutamyl-L-lysyl-D-alanyl-D-alanine  (cytosol)
   Genes: 1423718_._3_._peg_._1663

7. Undecaprenyl-diphospho-N-acetylmuramoyl-(N-acetylglucosamine)-L-alanyl-gamma-D-glutamyl-L-lysyl-D-alanyl-D-alanine:ammonia ligase (ADP-forming), EC 6.3.5.-
   ATP + NH3 + Undecaprenyl-diphospho-N-acetylmuramoyl-(N-acetylglucosamine)-L-alanyl-gamma-D-glutamyl-L-lysyl-D-alanyl-D-alanine -> ADP + Phosphate + H+ + Undecaprenyl-diphospho-N-acetylmuramoyl-(N-acetylglucosamine)-L-alanyl-D-isoglutaminyl-L-lysyl-D-alanyl-D-alanine  (cytosol)
   Genes: 1423718_._3_._peg_._384